# Carbon metabolism - Candidatus Nitrososphaera evergladensis
KEGG pathway nev01200
Organism: Candidatus Nitrososphaera evergladensis (Prokaryotes > Archaea > Nitrososphaerota > Nitrososphaera)
Derived from the reference map by orthology, which does not show that the pathway is active here.
Class: Pathway map

Citrate cycle, first carbon oxidation, oxaloacetate => 2-oxoglutarate (module M00010, complete in this genome)
(1) Oxaloacetate + Acetyl-CoA <=> Citrate. Citrate + CoA <=> Acetyl-CoA + H2O + Oxaloacetate (R00351, EC 2.3.3.5). Catalysed by 2-methylcitrate synthase: NTE_02917.
(2) Citrate => Isocitrate. Citrate <=> cis-Aconitate + H2O (R01325, EC 4.2.1.3). Catalysed by aconitate hydratase A / 2-methylisocitrate dehydratase: NTE_01231. Then: Isocitrate <=> cis-Aconitate + H2O (R01900, EC 4.2.1.3). Catalysed by aconitate hydratase A / 2-methylisocitrate dehydratase: NTE_01231. Alternatively: Citrate <=> Isocitrate (R01324, EC 4.2.1.3). Catalysed by aconitate hydratase A / 2-methylisocitrate dehydratase: NTE_01231.
(3) Isocitrate <=> 2-Oxoglutarate. Isocitrate + NAD+ <=> 2-Oxoglutarate + CO2 + NADH + H+ (R00709, EC 1.1.1.41). Catalysed by isocitrate dehydrogenase (NAD+): NTE_01097.

Reductive pentose phosphate cycle (Calvin cycle) (module M00165, partly present)
(1) CO2 + D-Ribulose 1,5-bisphosphate => 3-Phospho-D-glycerate. Reaction R00024. No gene is listed for this step.
(2) 3-Phospho-D-glycerate <=> 3-Phospho-D-glyceroyl phosphate. ATP + 3-Phospho-D-glycerate <=> ADP + 3-Phospho-D-glyceroyl phosphate (R01512, EC 2.7.2.3). Catalysed by phosphoglycerate kinase: NTE_01678.
(3) 3-Phospho-D-glyceroyl phosphate <=> D-Glyceraldehyde 3-phosphate. D-Glyceraldehyde 3-phosphate + Orthophosphate + NAD+ <=> 3-Phospho-D-glyceroyl phosphate + NADH + H+ (R01061, EC 1.2.1.59). Catalysed by glyceraldehyde-3-phosphate dehydrogenase (NAD(P)+) (phosphorylating): NTE_01905. Alternatively: D-Glyceraldehyde 3-phosphate + Orthophosphate + NADP+ <=> 3-Phospho-D-glyceroyl phosphate + NADPH + H+ (R01063, EC 1.2.1.59). Catalysed by glyceraldehyde-3-phosphate dehydrogenase (NAD(P)+) (phosphorylating): NTE_01905.
(4) D-Glyceraldehyde 3-phosphate <=> Glycerone phosphate (R01015, EC 5.3.1.1). Catalysed by triosephosphate isomerase (TIM): NTE_02858.
(5) D-Glyceraldehyde 3-phosphate + Glycerone phosphate <=> D-Fructose 1,6-bisphosphate. D-Fructose 1,6-bisphosphate <=> Glycerone phosphate + D-Glyceraldehyde 3-phosphate (R01068, EC 4.1.2.13). Catalysed by fructose 1,6-bisphosphate aldolase/phosphatase: NTE_02857; fructose-bisphosphate aldolase / 2-amino-3,7-dideoxy-D-threo-hept-6-ulosonate synthase: NTE_01960.
(6) D-Fructose 1,6-bisphosphate => D-Fructose 6-phosphate. D-Fructose 1,6-bisphosphate + H2O <=> D-Fructose 6-phosphate + Orthophosphate (R00762, EC 3.1.3.11). Catalysed by fructose 1,6-bisphosphate aldolase/phosphatase: NTE_02857.
(7) D-Fructose 6-phosphate + D-Glyceraldehyde 3-phosphate <=> D-Erythrose 4-phosphate + D-Xylulose 5-phosphate (R01067, EC 2.2.1.1). Catalysed by transketolase: NTE_00601, NTE_00602.
(8) D-Erythrose 4-phosphate + Glycerone phosphate => Sedoheptulose 1,7-bisphosphate. Reaction R01829. No gene is listed for this step.
(9) From the product of step 7: D-Erythrose 4-phosphate + D-Fructose 6-phosphate <=> Sedoheptulose 7-phosphate + D-Glyceraldehyde 3-phosphate. Sedoheptulose 7-phosphate + D-Glyceraldehyde 3-phosphate <=> D-Erythrose 4-phosphate + D-Fructose 6-phosphate (R08575, EC 2.2.1.2). Catalysed by transaldolase: NTE_00600.
(10) From the product of step 8: Sedoheptulose 1,7-bisphosphate => Sedoheptulose 7-phosphate. Reaction R01845. No gene is listed for this step.
(11) Sedoheptulose 7-phosphate + D-Glyceraldehyde 3-phosphate <=> D-Ribose 5-phosphate + D-Xylulose 5-phosphate (R01641, EC 2.2.1.1). Catalysed by transketolase: NTE_00601, NTE_00602.
(12) D-Ribose 5-phosphate <=> D-Ribulose 5-phosphate (R01056, EC 5.3.1.6). Catalysed by ribose 5-phosphate isomerase A: NTE_01476.
(13) From the product of step 11: D-Xylulose 5-phosphate <=> D-Ribulose 5-phosphate. Reaction R01529. No gene is listed for this step.
(14) D-Ribulose 5-phosphate => D-Ribulose 1,5-bisphosphate. Reaction R01523. No gene is listed for this step.

Glycolysis (Embden-Meyerhof pathway), glucose => pyruvate (module M00001, partly present)
(1) alpha-D-Glucose => alpha-D-Glucose 6-phosphate. Reaction R01786 or R02189 or R09085. No gene is listed for this step.
(2) alpha-D-Glucose 6-phosphate <=> D-Fructose 6-phosphate. Reaction R13199. No gene is listed for this step.
(3) D-Fructose 6-phosphate => D-Fructose 1,6-bisphosphate. Reaction R00756 or R05805. No gene is listed for this step.
(4) D-Fructose 1,6-bisphosphate <=> Glycerone phosphate + D-Glyceraldehyde 3-phosphate. Reaction R01068 (NTE_02857, NTE_01960), as in step 5 of module M00165.
(5) Glycerone phosphate <=> D-Glyceraldehyde 3-phosphate. Reaction R01015 (NTE_02858), as in step 4 of module M00165.
(6) D-Glyceraldehyde 3-phosphate <=> 3-Phospho-D-glyceroyl phosphate. Reaction R01061 (NTE_01905), as in step 3 of module M00165. Alternatively: Reaction R01063 (NTE_01905), as in step 3 of module M00165.
(7) 3-Phospho-D-glyceroyl phosphate <=> 3-Phospho-D-glycerate. Reaction R01512 (NTE_01678), as in step 2 of module M00165.
(8) 3-Phospho-D-glycerate <=> 2-Phospho-D-glycerate. 2-Phospho-D-glycerate <=> 3-Phospho-D-glycerate (R01518, EC 5.4.2.11, 5.4.2.12). Catalysed by 2,3-bisphosphoglycerate-dependent phosphoglycerate mutase: NTE_00987; 2,3-bisphosphoglycerate-independent phosphoglycerate mutase: NTE_02050.
(9) 2-Phospho-D-glycerate <=> Phosphoenolpyruvate. 2-Phospho-D-glycerate <=> Phosphoenolpyruvate + H2O (R00658, EC 4.2.1.11). Catalysed by enolase 1/2/3: NTE_02591.
(10) Phosphoenolpyruvate => Pyruvate. Reaction R00200. No gene is listed for this step.

Citrate cycle (TCA cycle, Krebs cycle) (module M00009, partly present)
(1) Acetyl-CoA + Oxaloacetate <=> Citrate. Reaction R00351 (NTE_02917), as in step 1 of module M00010.
(2) Citrate => Isocitrate. Reaction R01325 (NTE_01231), as in step 2 of module M00010. Then: Reaction R01900 (NTE_01231), as in step 2 of module M00010. Alternatively: Reaction R01324 (NTE_01231), as in step 2 of module M00010.
(3) Isocitrate <=> 2-Oxoglutarate. Reaction R00709 (NTE_01097), as in step 3 of module M00010.
(4) 2-Oxoglutarate + Enzyme N6-(lipoyl)lysine => [Dihydrolipoyllysine-residue succinyltransferase] S-succinyldihydrolipoyllysine. Reaction R00621 then R03316 or R01700. No gene is listed for this step.
(5) [Dihydrolipoyllysine-residue succinyltransferase] S-succinyldihydrolipoyllysine => Succinyl-CoA + Enzyme N6-(dihydrolipoyl)lysine. Reaction R02570. No gene is listed for this step.
(6) Enzyme N6-(dihydrolipoyl)lysine => Enzyme N6-(lipoyl)lysine. Reaction R07618. No gene is listed for this step.
Alternative to steps 4-5: 2-Oxoglutarate <=> Succinyl-CoA. 2 Reduced ferredoxin + Succinyl-CoA + CO2 + 2 H+ <=> 2 Oxidized ferredoxin + 2-Oxoglutarate + CoA (R01197, EC 1.2.7.11, 1.2.7.3). Catalysed by 2-oxoglutarate/2-oxoacid ferredoxin oxidoreductase subunit alpha: NTE_01233; 2-oxoglutarate/2-oxoacid ferredoxin oxidoreductase subunit beta: NTE_01234.
(7) Succinyl-CoA <=> Succinate. ATP + Succinate + CoA <=> ADP + Orthophosphate + Succinyl-CoA (R00405, EC 6.2.1.5). Catalysed by succinyl-CoA synthetase alpha subunit: NTE_02033; succinyl-CoA synthetase beta subunit: NTE_02034.
(8) Succinate <=> Fumarate. Quinone + Succinate <=> Hydroquinone + Fumarate (R02164, EC 1.3.5.1). Catalysed by succinate dehydrogenase flavoprotein subunit: NTE_01594; succinate dehydrogenase iron-sulfur subunit: NTE_01591; succinate dehydrogenase cytochrome b subunit: NTE_01593; succinate dehydrogenase membrane anchor subunit: NTE_01592.
(9) Fumarate <=> (S)-Malate. Reaction R01082. No gene is listed for this step.
(10) (S)-Malate <=> Oxaloacetate. (S)-Malate + NAD+ <=> Oxaloacetate + NADH + H+ (R00342, EC 1.1.1.37). Catalysed by malate dehydrogenase: NTE_02800.

Serine biosynthesis, glycerate-3P => serine (module M00020, partly present)
(1) 3-Phospho-D-glycerate => 3-Phosphonooxypyruvate. 3-Phospho-D-glycerate + NAD+ <=> 3-Phosphonooxypyruvate + NADH + H+ (R01513, EC 1.1.1.95). Catalysed by D-3-phosphoglycerate dehydrogenase / 2-oxoglutarate reductase: NTE_00750.
(2) 3-Phosphonooxypyruvate => O-Phospho-L-serine. Reaction R04173. No gene is listed for this step.
(3) O-Phospho-L-serine => L-Serine. O-Phospho-L-serine + H2O <=> L-Serine + Orthophosphate (R00582, EC 3.1.3.3). Catalysed by phosphoserine phosphatase: NTE_00821, NTE_02233.

Propanoyl-CoA metabolism, propanoyl-CoA => succinyl-CoA (module M00741, partly present)
(1) Propanoyl-CoA => (S)-Methylmalonyl-CoA. Reaction R01859. No gene is listed for this step.
(2) (S)-Methylmalonyl-CoA => (R)-Methylmalonyl-CoA. (R)-Methylmalonyl-CoA <=> (S)-Methylmalonyl-CoA (R02765, EC 5.1.99.1). Catalysed by methylmalonyl-CoA/ethylmalonyl-CoA epimerase: NTE_01107.
(3) (R)-Methylmalonyl-CoA <=> Succinyl-CoA (R00833, EC 5.4.99.2). Catalysed by methylmalonyl-CoA mutase, N-terminal domain: NTE_01108; methylmalonyl-CoA mutase, C-terminal domain: NTE_01111.

Further reactions
3-Hydroxypropionyl-CoA => Propenoyl-CoA. 3-Hydroxypropionyl-CoA <=> Propenoyl-CoA + H2O (R03045, EC 4.2.1.116). Catalysed by 3-hydroxypropionyl-coenzyme A dehydratase: NTE_02211.
4-Hydroxybutyryl-CoA <=> Crotonoyl-CoA. 4-Hydroxybutyryl-CoA <=> Crotonoyl-CoA + H2O (R10782, EC 4.2.1.120). Catalysed by 4-hydroxybutyryl-CoA dehydratase / vinylacetyl-CoA-Delta-isomerase: NTE_00645.
Crotonoyl-CoA <=> (S)-3-Hydroxybutanoyl-CoA. (S)-3-Hydroxybutanoyl-CoA <=> Crotonoyl-CoA + H2O (R03026, EC 4.2.1.17). Catalysed by enoyl-CoA hydratase / 3-hydroxyacyl-CoA dehydrogenase: NTE_02462.
(S)-3-Hydroxybutanoyl-CoA <=> Acetoacetyl-CoA. (S)-3-Hydroxybutanoyl-CoA + NAD+ <=> Acetoacetyl-CoA + NADH + H+ (R01975, EC 1.1.1.35). Catalysed by enoyl-CoA hydratase / 3-hydroxyacyl-CoA dehydrogenase: NTE_02462.
Acetoacetyl-CoA <=> Acetyl-CoA. 2 Acetyl-CoA <=> CoA + Acetoacetyl-CoA (R00238, EC 2.3.1.9). Catalysed by acetyl-CoA C-acetyltransferase: NTE_00104, NTE_01815.
Acetyl-CoA <=> Pyruvate. 2 Reduced ferredoxin + Acetyl-CoA + CO2 + 2 H+ <=> 2 Oxidized ferredoxin + Pyruvate + CoA (R01196, EC 1.2.7.11). Catalysed by 2-oxoglutarate/2-oxoacid ferredoxin oxidoreductase subunit alpha: NTE_01233; 2-oxoglutarate/2-oxoacid ferredoxin oxidoreductase subunit beta: NTE_01234.
(2S)-Ethylmalonyl-CoA <=> (2R)-Ethylmalonyl-CoA (R09979, EC 5.1.99.1). Catalysed by methylmalonyl-CoA/ethylmalonyl-CoA epimerase: NTE_01107.
Pyruvate => Phosphoenolpyruvate. ATP + Pyruvate + Orthophosphate <=> AMP + Phosphoenolpyruvate + Diphosphate (R00206, EC 2.7.9.1). Catalysed by pyruvate, orthophosphate dikinase: NTE_02861.
Glycine => L-Serine. 5,10-Methylenetetrahydrofolate + Glycine + H2O <=> Tetrahydrofolate + L-Serine (R00945, EC 2.1.2.1). Catalysed by glycine hydroxymethyltransferase: NTE_03553.
D-Glycerate => 2-Phospho-D-glycerate. D-Glycerate + ATP <=> 2-Phospho-D-glycerate + ADP (R08572, EC 2.7.1.165). Catalysed by glycerate 2-kinase: NTE_01981.
(S)-Malate <=> Pyruvate. (S)-Malate + NAD+ <=> Pyruvate + CO2 + NADH + H+ (R00214, EC 1.1.1.38). Catalysed by malate dehydrogenase (oxaloacetate-decarboxylating): NTE_01500.
5,10-Methylenetetrahydromethanopterin => 5-Methyl-5,6,7,8-tetrahydromethanopterin. 5,10-Methylenetetrahydromethanopterin + Reduced coenzyme F420 <=> 5-Methyl-5,6,7,8-tetrahydromethanopterin + Coenzyme F420 (R04464, EC 1.5.98.2). Catalysed by 5,10-methylenetetrahydromethanopterin reductase: NTE_01814.
5-Methyl-5,6,7,8-tetrahydromethanopterin + Coenzyme M => 2-(Methylthio)ethanesulfonate. 5-Methyl-5,6,7,8-tetrahydromethanopterin + Coenzyme M + 2 Sodium cation(side 1) <=> 5,6,7,8-Tetrahydromethanopterin + 2-(Methylthio)ethanesulfonate + 2 Sodium cation(side 2) (R04347, EC 7.2.1.4). Catalysed by tetrahydromethanopterin S-methyltransferase subunit A: NTE_01720.
Acetate => Acetyl-CoA. ATP + Acetate + CoA <=> AMP + Diphosphate + Acetyl-CoA (R00235, EC 6.2.1.1). Catalysed by acetyl-CoA synthetase: NTE_00444, NTE_02371.
10-Formyltetrahydrofolate => 5,10-Methenyltetrahydrofolate. 5,10-Methenyltetrahydrofolate + H2O <=> 10-Formyltetrahydrofolate + H+ (R01655, EC 3.5.4.9). Catalysed by methylenetetrahydrofolate dehydrogenase (NADP+) / methenyltetrahydrofolate cyclohydrolase: NTE_02167.
5,10-Methenyltetrahydrofolate => 5,10-Methylenetetrahydrofolate. 5,10-Methylenetetrahydrofolate + NADP+ <=> 5,10-Methenyltetrahydrofolate + NADPH (R01220, EC 1.5.1.5). Catalysed by methylenetetrahydrofolate dehydrogenase (NADP+) / methenyltetrahydrofolate cyclohydrolase: NTE_02167.
Oxaloacetate => Phosphoenolpyruvate. ATP + Oxaloacetate <=> ADP + Phosphoenolpyruvate + CO2 (R00341, EC 4.1.1.49). Catalysed by phosphoenolpyruvate carboxykinase (ATP): NTE_01302, NTE_02447.
O-Acetyl-L-serine + Hydrogen sulfide => L-Cysteine. O-Acetyl-L-serine + Hydrogen sulfide <=> L-Cysteine + Acetate (R00897, EC 2.5.1.47). Catalysed by cysteine synthase: NTE_00627.
Methane => Methanol. Methane + Hydroquinone + Oxygen <=> Methanol + Quinone + H2O (R09518, EC 1.14.18.3). Catalysed by methane monooxygenase subunit A: NTE_00961; methane/ammonia monooxygenase subunit B: NTE_01090; methane/ammonia monooxygenase subunit C: NTE_00181, NTE_00376, NTE_00725, NTE_01100, NTE_03139, NTE_03451.
D-Ribose 5-phosphate <=> 5-Phospho-alpha-D-ribose 1-diphosphate. ATP + D-Ribose 5-phosphate <=> AMP + 5-Phospho-alpha-D-ribose 1-diphosphate (R01049, EC 2.7.6.1). Catalysed by ribose-phosphate pyrophosphokinase: NTE_01392.
2-Oxoglutarate <=> L-Glutamate. L-Glutamate + NADP+ + H2O <=> 2-Oxoglutarate + Ammonia + NADPH + H+ (R00248, EC 1.4.1.3). Catalysed by glutamate dehydrogenase (NAD(P)+): NTE_02631.
(Z)-But-2-ene-1,2,3-tricarboxylate <=> (2S,3R)-3-Hydroxybutane-1,2,3-tricarboxylate. (2S,3R)-3-Hydroxybutane-1,2,3-tricarboxylate <=> (Z)-But-2-ene-1,2,3-tricarboxylate + H2O (R04425, EC 4.2.1.99). Catalysed by aconitate hydratase A / 2-methylisocitrate dehydratase: NTE_01231.
L-Serine => Ammonia + Pyruvate. L-Serine <=> Pyruvate + Ammonia (R00220, EC 4.3.1.19). Catalysed by threonine dehydratase: NTE_01317.
Formate => CO2. Formate + NAD+ <=> H+ + CO2 + NADH (R00519, EC 1.17.1.9). Catalysed by formate dehydrogenase: NTE_02199, NTE_02200.
Links Coenzyme M + 5-Methyl-H4SPT and 2-(Methylthio)ethanesulfonate + Tetrahydrosarcinapterin. 5-Methyl-H4SPT + Coenzyme M + 2 Sodium cation(side 1) <=> Tetrahydrosarcinapterin + 2-(Methylthio)ethanesulfonate + 2 Sodium cation(side 2) (R12291, EC 7.2.1.4). Catalysed by tetrahydromethanopterin S-methyltransferase subunit A: NTE_01720.

Modules complete in this genome
Citrate cycle, first carbon oxidation, oxaloacetate => 2-oxoglutarate (M00010)
PRPP biosynthesis, ribose-5P => PRPP (M00005)
